A KEGG organism pathway
Organism: Escherichia coli O157:H7 EDL933 (EHEC) (Prokaryotes > Bacteria > Enterobacteria > Escherichia)
Derived from the reference map by orthology, which does not show that the pathway is active here.

## Reactions
Daidzin => Daidzein. Daidzin + H2O <=> Daidzein + beta-D-Glucose (R13051, EC 3.2.1.21). Catalysed by beta-glucosidase: bglX (Z3381).
Genistin => Genistein. Genistin + H2O <=> Genistein + beta-D-Glucose (R13052, EC 3.2.1.21). Catalysed by beta-glucosidase: bglX.
Isoquercitrin => Quercetin. Isoquercitrin + H2O <=> Quercetin + beta-D-Glucose (R13065, EC 3.2.1.21). Catalysed by beta-glucosidase: bglX.
Naringenin 7-O-beta-D-glucoside => Naringenin. Naringenin 7-O-beta-D-glucoside + H2O <=> Naringenin + beta-D-Glucose (R13081, EC 3.2.1.21). Catalysed by beta-glucosidase: bglX.

This pathway is Degradation of flavonoids - Escherichia coli O157:H7 EDL933 (EHEC).
KEGG pathway ece00946
Class: Metabolism > Biosynthesis of other secondary metabolites
